AGORA2 Enterococcus faecium 1230933: Squalene and cholesterol synthesis
Organism: Enterococcus faecium 1230933
7 reactions and 19 genes.

1. (2E,6E)-farnesyl-diphosphate diphosphate-lyase(alpha-farnesene-forming)
   Farnesyl diphosphate <=> alpha-Farnesene + Diphosphate  (cytosol)
   Genes: EFPG_RS02700 or aroC

2. Hydroxymethylglutaryl CoA reductase (ir), EC 1.1.1.88
   2 H+ + Hydroxymethylglutaryl-CoA + 2 NADH => CoA + (R)-mevalonate + 2 NAD+  (cytosol)
   Genes: EFPG_RS00290
   MetaNetX MNXR14942

3. Mevalonate Kinase (ATP) Cytosol
   ATP + (R)-mevalonate => (R)-5-phosphonatomevalonate(3-) + ADP + H+  (cytosol)
   Genes: (mvk or EFPG_RS04890) or (EFPG_RS06870 or E6A31_RS03055 or EFPG_RS13745 or EFPG_RS13840 or EFPG_RS12790 or E6A31_RS12075 or WP_002322785.1 or WP_002292418.1)
   MetaNetX MNXR3507

4. Phosphomevalonate Kinase, Cytosol
   (R)-5-phosphonatomevalonate(3-) + ATP => (R)-5-Diphosphomevalonate + ADP  (cytosol)
   Genes: E6A31_RS01105 or EFPG_RS04880
   MetaNetX MNXR69766

5. Diphosphomevalonate Decarboxylase, Cytosol
   (R)-5-Diphosphomevalonate + ATP => ADP + CO2 + Isopentenyl diphosphate + phosphate  (cytosol)
   Genes: EFPG_RS04885 or WP_002288232.1
   MetaNetX MNXR68753

6. Isopentenyl-Diphosphate D-Isomerase, EC 5.3.3.2
   Isopentenyl diphosphate <=> Dimethylallyl diphosphate  (cytosol)
   Rhea 23287; KEGG R01123; MetaNetX MNXR100796

7. Hydroxymethylglutaryl CoA synthase, EC 2.3.3.10
   CoA + H+ + Hydroxymethylglutaryl-CoA <=> Acetoacetyl-CoA + Acetyl-CoA + H2O  (cytosol)
   Genes: E6A31_RS04970 or EFPG_RS00280
   MetaNetX MNXR100660

Genes: EFPG_RS04885, WP_002288232.1, EFPG_RS02700, aroC, EFPG_RS00290, E6A31_RS04970, EFPG_RS00280, mvk, EFPG_RS04890, EFPG_RS06870, E6A31_RS03055, EFPG_RS13745, EFPG_RS13840, EFPG_RS12790, E6A31_RS12075, WP_002322785.1, WP_002292418.1, E6A31_RS01105, EFPG_RS04880